Nitrotoluene degradation in Escherichia coli O6:H1 (strain CFT073 / ATCC 700928 / UPEC)
Subsystem of Path2Models BMID000000141727, a genome-scale metabolic model of Escherichia coli O6:H1 (strain CFT073 / ATCC 700928 / UPEC). It holds 4 reactions and 7 genes.
The model assigns no subsystems; reactions are grouped by the KEGG pathway of their KEGG reaction, so a group may be only a fragment of its pathway. Arrows are two-way because the pipeline did not curate directions.

- 2,4-Diamino-6-nitrotoluene ⇌ 2,4-Diamino-6-hydroxylaminotoluene in the intracellular. R08034 (EC 1.12.7.2, 1.12.99.6, 1.2.7.1, 1.2.7.4, 1.2.99.2, 2.1.1.245), encoded by c1113 or c1114 or c3731 or c3734.
- H2O + 2-hydroxylamino-4,6-dinitrotoluene + 2 NAD(+) ⇌ 2 H(+) + 2 NADH(2-) + 2,4,6-trinitrotoluene in the intracellular. R08042 (EC 1.-.-.-), encoded by c0664 or c0984 or c2043.
- 2 H(+) + 2 NADH(2-) + 2,4,6-trinitrotoluene ⇌ 4-hydroxylamino-2,6-dinitrotoluene + H2O + 2 NAD(+) in the intracellular. R08017 (EC 1.-.-.-), encoded by c0664 or c0984 or c2043.
- 2 H(+) + 2,4,6-trinitrotoluene + 2 NADPH ⇌ 4-hydroxylamino-2,6-dinitrotoluene + H2O + 2 NADP(+) in the intracellular. R08014 (EC 1.-.-.-, 1.7.1.-), encoded by c0664 or c0984 or c2043.

Genes: c1113, c1114, c3731, c3734, c0664, c0984, c2043